Biosynthesis of secondary metabolites - Rhodococcus ruber (part 1 of 3)
KEGG pathway rrz01110
Organism: Rhodococcus ruber (Prokaryotes > Bacteria > Actinomycetota > Rhodococcus)
Genes are placed on KEGG's reference pathway by orthology. The organism may not use every step.
Class: Pathway map

Valine/isoleucine biosynthesis, pyruvate => valine / 2-oxobutanoate => isoleucine (module M00019, complete in this genome):
1) Pyruvate <=> (S)-2-Acetolactate. (S)-2-Acetolactate + CO2 <=> 2 Pyruvate (R00226, EC 2.2.1.6). Catalysed by acetolactate synthase I/II/III large subunit: CS378_05950, CS378_13870; acetolactate synthase I/III small subunit: CS378_05945.
2) (S)-2-Acetolactate <=> 3-Hydroxy-3-methyl-2-oxobutanoic acid (R05071, EC 1.1.1.86). Catalysed by ketol-acid reductoisomerase: CS378_05940.
3) 3-Hydroxy-3-methyl-2-oxobutanoic acid <=> (R)-2,3-Dihydroxy-3-methylbutanoate. (R)-2,3-Dihydroxy-3-methylbutanoate + NADP+ <=> 3-Hydroxy-3-methyl-2-oxobutanoic acid + NADPH + H+ (R04440, EC 1.1.1.86). Catalysed by ketol-acid reductoisomerase: CS378_05940.
- Alternative to steps 2-3: (S)-2-Acetolactate => (R)-2,3-Dihydroxy-3-methylbutanoate. (R)-2,3-Dihydroxy-3-methylbutanoate + NADP+ <=> (S)-2-Acetolactate + NADPH + H+ (R04439, EC 1.1.1.86). Catalysed by ketol-acid reductoisomerase: CS378_05940.
4) (R)-2,3-Dihydroxy-3-methylbutanoate <=> 3-Methyl-2-oxobutanoic acid. (R)-2,3-Dihydroxy-3-methylbutanoate <=> 3-Methyl-2-oxobutanoic acid + H2O (R04441, EC 4.2.1.9). Catalysed by dihydroxy-acid dehydratase: CS378_05960, ilvD (CS378_13160), CS378_13520.
5) 3-Methyl-2-oxobutanoic acid <=> L-Valine. L-Valine + 2-Oxoglutarate <=> 3-Methyl-2-oxobutanoic acid + L-Glutamate (R01214, EC 2.6.1.42). Catalysed by branched-chain amino acid aminotransferase: CS378_05265.
6) New starting compound: 2-Oxobutanoate <=> (S)-2-Aceto-2-hydroxybutanoate. Pyruvate + 2-Oxobutanoate <=> (S)-2-Aceto-2-hydroxybutanoate + CO2 (R08648, EC 2.2.1.6). Catalysed by acetolactate synthase I/II/III large subunit: CS378_05950, CS378_13870; acetolactate synthase I/III small subunit: CS378_05945.
7) (S)-2-Aceto-2-hydroxybutanoate <=> (R)-3-Hydroxy-3-methyl-2-oxopentanoate (R05069, EC 1.1.1.86). Catalysed by ketol-acid reductoisomerase: CS378_05940.
8) (R)-3-Hydroxy-3-methyl-2-oxopentanoate <=> (R)-2,3-Dihydroxy-3-methylpentanoate. (R)-2,3-Dihydroxy-3-methylpentanoate + NADP+ <=> (R)-3-Hydroxy-3-methyl-2-oxopentanoate + NADPH + H+ (R05068, EC 1.1.1.86). Catalysed by ketol-acid reductoisomerase: CS378_05940.
9) (R)-2,3-Dihydroxy-3-methylpentanoate <=> (S)-3-Methyl-2-oxopentanoic acid. (R)-2,3-Dihydroxy-3-methylpentanoate <=> (S)-3-Methyl-2-oxopentanoic acid + H2O (R05070, EC 4.2.1.9). Catalysed by dihydroxy-acid dehydratase: CS378_05960, ilvD, CS378_13520.
10) (S)-3-Methyl-2-oxopentanoic acid <=> L-Isoleucine. L-Isoleucine + 2-Oxoglutarate <=> (S)-3-Methyl-2-oxopentanoic acid + L-Glutamate (R02199, EC 2.6.1.42). Catalysed by branched-chain amino acid aminotransferase: CS378_05265.

Histidine biosynthesis, PRPP => histidine (module M00026, complete in this genome):
1) 5-Phospho-alpha-D-ribose 1-diphosphate <=> 1-(5-Phospho-D-ribosyl)-ATP. 1-(5-Phospho-D-ribosyl)-ATP + Diphosphate <=> ATP + 5-Phospho-alpha-D-ribose 1-diphosphate (R01071, EC 2.4.2.17). Catalysed by ATP phosphoribosyltransferase: CS378_03450.
2) 1-(5-Phospho-D-ribosyl)-ATP <=> Phosphoribosyl-AMP. 1-(5-Phospho-D-ribosyl)-ATP + H2O <=> Phosphoribosyl-AMP + Diphosphate (R04035, EC 3.6.1.31). Catalysed by phosphoribosyl-ATP pyrophosphohydrolase: CS378_03445.
3) Phosphoribosyl-AMP <=> 5-(5-Phospho-D-ribosylaminoformimino)-1-(5-phosphoribosyl)-imidazole-4-carboxamide. Phosphoribosyl-AMP + H2O <=> 5-(5-Phospho-D-ribosylaminoformimino)-1-(5-phosphoribosyl)-imidazole-4-carboxamide (R04037, EC 3.5.4.19). Catalysed by phosphoribosyl-AMP cyclohydrolase: CS378_04570.
4) 5-(5-Phospho-D-ribosylaminoformimino)-1-(5-phosphoribosyl)-imidazole-4-carboxamide <=> N-(5'-Phospho-D-1'-ribulosylformimino)-5-amino-1-(5''-phospho-D-ribosyl)-4-imidazolecarboxamide (R04640, EC 5.3.1.16). Catalysed by phosphoribosyl isomerase A: CS378_04585.
5) N-(5'-Phospho-D-1'-ribulosylformimino)-5-amino-1-(5''-phospho-D-ribosyl)-4-imidazolecarboxamide <=> D-erythro-1-(Imidazol-4-yl)glycerol 3-phosphate. N-(5'-Phospho-D-1'-ribulosylformimino)-5-amino-1-(5''-phospho-D-ribosyl)-4-imidazolecarboxamide + L-Glutamine <=> D-erythro-1-(Imidazol-4-yl)glycerol 3-phosphate + 1-(5'-Phosphoribosyl)-5-amino-4-imidazolecarboxamide + L-Glutamate (R04558, EC 4.3.2.10). Catalysed by imidazole glycerol-phosphate synthase subunit HisF: CS378_04575; imidazole glycerol-phosphate synthase subunit HisH: CS378_04595.
6) D-erythro-1-(Imidazol-4-yl)glycerol 3-phosphate <=> 3-(Imidazol-4-yl)-2-oxopropyl phosphate. D-erythro-1-(Imidazol-4-yl)glycerol 3-phosphate <=> 3-(Imidazol-4-yl)-2-oxopropyl phosphate + H2O (R03457, EC 4.2.1.19). Catalysed by imidazoleglycerol-phosphate dehydratase: CS378_04605.
7) 3-(Imidazol-4-yl)-2-oxopropyl phosphate <=> L-Histidinol phosphate. L-Histidinol phosphate + 2-Oxoglutarate <=> 3-(Imidazol-4-yl)-2-oxopropyl phosphate + L-Glutamate (R03243, EC 2.6.1.9). Catalysed by histidinol-phosphate aminotransferase: CS378_04610, hisC (CS378_17880).
8) L-Histidinol phosphate <=> L-Histidinol. L-Histidinol phosphate + H2O <=> L-Histidinol + Orthophosphate (R03013, EC 3.1.3.15). Catalysed by histidinol-phosphatase: hisN (CS378_06390).
9) L-Histidinol <=> L-Histidinal. L-Histidinol + NAD+ <=> L-Histidinal + NADH + H+ (R03012, EC 1.1.1.23). Catalysed by histidinol dehydrogenase: hisD (CS378_04615).
10) L-Histidinal <=> L-Histidine. L-Histidinal + H2O + NAD+ <=> L-Histidine + NADH + H+ (R01163, EC 1.1.1.23). Catalysed by histidinol dehydrogenase: hisD.

C5 isoprenoid biosynthesis, non-mevalonate pathway (module M00096, complete in this genome):
1) D-Glyceraldehyde 3-phosphate + Pyruvate <=> 1-Deoxy-D-xylulose 5-phosphate. Pyruvate + D-Glyceraldehyde 3-phosphate <=> 1-Deoxy-D-xylulose 5-phosphate + CO2 (R05636, EC 2.2.1.7). Catalysed by 1-deoxy-D-xylulose-5-phosphate synthase: dxs (CS378_02060).
2) 1-Deoxy-D-xylulose 5-phosphate <=> 2-C-Methyl-D-erythritol 4-phosphate. 2-C-Methyl-D-erythritol 4-phosphate + NADP+ <=> 1-Deoxy-D-xylulose 5-phosphate + NADPH + H+ (R05688, EC 1.1.1.267). Catalysed by 1-deoxy-D-xylulose-5-phosphate reductoisomerase: CS378_01290.
3) 2-C-Methyl-D-erythritol 4-phosphate <=> 4-(Cytidine 5'-diphospho)-2-C-methyl-D-erythritol. 2-C-Methyl-D-erythritol 4-phosphate + CTP <=> 4-(Cytidine 5'-diphospho)-2-C-methyl-D-erythritol + Diphosphate (R05633, EC 2.7.7.60). Catalysed by 2-C-methyl-D-erythritol 4-phosphate cytidylyltransferase: CS378_19210.
4) 4-(Cytidine 5'-diphospho)-2-C-methyl-D-erythritol <=> 2-Phospho-4-(cytidine 5'-diphospho)-2-C-methyl-D-erythritol. 4-(Cytidine 5'-diphospho)-2-C-methyl-D-erythritol + ATP <=> 2-Phospho-4-(cytidine 5'-diphospho)-2-C-methyl-D-erythritol + ADP (R05634, EC 2.7.1.148). Catalysed by 4-diphosphocytidyl-2-C-methyl-D-erythritol kinase: CS378_22280.
5) 2-Phospho-4-(cytidine 5'-diphospho)-2-C-methyl-D-erythritol <=> 2-C-Methyl-D-erythritol 2,4-cyclodiphosphate. 2-Phospho-4-(cytidine 5'-diphospho)-2-C-methyl-D-erythritol <=> 2-C-Methyl-D-erythritol 2,4-cyclodiphosphate + CMP (R05637, EC 4.6.1.12). Catalysed by 2-C-methyl-D-erythritol 2,4-cyclodiphosphate synthase: CS378_19215.
6) 2-C-Methyl-D-erythritol 2,4-cyclodiphosphate <=> 1-Hydroxy-2-methyl-2-butenyl 4-diphosphate. 2-C-Methyl-D-erythritol 2,4-cyclodiphosphate + 2 Reduced ferredoxin <=> 1-Hydroxy-2-methyl-2-butenyl 4-diphosphate + H2O + 2 Oxidized ferredoxin (R08689, EC 1.17.7.1). Catalysed by (E)-4-hydroxy-3-methylbut-2-enyl-diphosphate synthase: CS378_01300. Alternatively: 1-Hydroxy-2-methyl-2-butenyl 4-diphosphate + H2O + Oxidized flavodoxin <=> 2-C-Methyl-D-erythritol 2,4-cyclodiphosphate + Reduced flavodoxin (R10859, EC 1.17.7.3). Catalysed by (E)-4-hydroxy-3-methylbut-2-enyl-diphosphate synthase: CS378_01300.
7) 1-Hydroxy-2-methyl-2-butenyl 4-diphosphate <=> Isopentenyl diphosphate. 1-Hydroxy-2-methyl-2-butenyl 4-diphosphate + 2 Reduced ferredoxin + 2 H+ <=> Isopentenyl diphosphate + 2 Oxidized ferredoxin + H2O (R05884, EC 1.17.7.4). Catalysed by 4-hydroxy-3-methylbut-2-en-1-yl diphosphate reductase: CS378_22850.
8) Isopentenyl diphosphate <=> Dimethylallyl diphosphate (R01123, EC 5.3.3.2). Catalysed by isopentenyl-diphosphate Delta-isomerase: CS378_07265.

Siroheme biosynthesis, glutamyl-tRNA => siroheme (module M00846, complete in this genome):
1) L-Glutamyl-tRNA(Glu) <=> (S)-4-Amino-5-oxopentanoate. L-Glutamyl-tRNA(Glu) + NADPH + H+ <=> (S)-4-Amino-5-oxopentanoate + tRNA(Glu) + NADP+ (R04109, EC 1.2.1.70). Catalysed by glutamyl-tRNA reductase: CS378_08755.
2) (S)-4-Amino-5-oxopentanoate <=> 5-Aminolevulinate. 5-Aminolevulinate <=> (S)-4-Amino-5-oxopentanoate (R02272, EC 5.4.3.8). Catalysed by glutamate-1-semialdehyde 2,1-aminomutase: hemL (CS378_08685), CS378_22455.
3) 5-Aminolevulinate <=> Porphobilinogen. 2 5-Aminolevulinate <=> Porphobilinogen + 2 H2O (R00036, EC 4.2.1.24). Catalysed by porphobilinogen synthase: CS378_08740.
4) Porphobilinogen <=> Hydroxymethylbilane. 4 Porphobilinogen + H2O <=> Hydroxymethylbilane + 4 Ammonia (R00084, EC 2.5.1.61). Catalysed by hydroxymethylbilane synthase: CS378_08750.
5) Hydroxymethylbilane <=> Uroporphyrinogen III. Hydroxymethylbilane <=> Uroporphyrinogen III + H2O (R03165, EC 4.2.1.75). Catalysed by uroporphyrinogen-III synthase: CS378_06545; uroporphyrinogen III methyltransferase / synthase: CS378_08745.
6) Uroporphyrinogen III <=> Precorrin 2. 2 S-Adenosyl-L-methionine + Uroporphyrinogen III <=> 2 S-Adenosyl-L-homocysteine + Precorrin 2 (R03194, EC 2.1.1.107). Catalysed by uroporphyrin-III C-methyltransferase / precorrin-2 dehydrogenase / sirohydrochlorin ferrochelatase: cobA (CS378_01355); uroporphyrinogen III methyltransferase / synthase: CS378_08745.
7) Precorrin 2 <=> Sirohydrochlorin. Precorrin 2 + NAD+ <=> Sirohydrochlorin + NADH + H+ (R03947, EC 1.3.1.76). Catalysed by uroporphyrin-III C-methyltransferase / precorrin-2 dehydrogenase / sirohydrochlorin ferrochelatase: cobA.
8) Sirohydrochlorin <=> Siroheme. Siroheme + 2 H+ <=> Fe2+ + Sirohydrochlorin (R02864, EC 4.99.1.4). Catalysed by uroporphyrin-III C-methyltransferase / precorrin-2 dehydrogenase / sirohydrochlorin ferrochelatase: cobA.

Shikimate pathway, phosphoenolpyruvate + erythrose-4P => chorismate (module M00022, complete in this genome):
1) Phosphoenolpyruvate + D-Erythrose 4-phosphate <=> 2-Dehydro-3-deoxy-D-arabino-heptonate 7-phosphate. Phosphoenolpyruvate + D-Erythrose 4-phosphate + H2O <=> 2-Dehydro-3-deoxy-D-arabino-heptonate 7-phosphate + Orthophosphate (R01826, EC 2.5.1.54). Catalysed by 3-deoxy-7-phosphoheptulonate synthase: CS378_05110, CS378_21155.
2) 2-Dehydro-3-deoxy-D-arabino-heptonate 7-phosphate <=> 3-Dehydroquinate. 2-Dehydro-3-deoxy-D-arabino-heptonate 7-phosphate <=> 3-Dehydroquinate + Orthophosphate (R03083, EC 4.2.3.4). Catalysed by 3-dehydroquinate synthase: CS378_02765.
3) 3-Dehydroquinate <=> 3-Dehydroshikimate. 3-Dehydroquinate <=> 3-Dehydroshikimate + H2O (R03084, EC 4.2.1.10). Catalysed by 3-dehydroquinate dehydratase II: aroQ (CS378_14680).
4) 3-Dehydroshikimate <=> Shikimate. Shikimate + NADP+ <=> 3-Dehydroshikimate + NADPH + H+ (R02413, EC 1.1.1.25). Catalysed by shikimate dehydrogenase: CS378_24970.
5) Shikimate <=> Shikimate 3-phosphate. ATP + Shikimate <=> ADP + Shikimate 3-phosphate (R02412, EC 2.7.1.71). Catalysed by shikimate kinase: CS378_02760.
6) Shikimate 3-phosphate <=> 5-O-(1-Carboxyvinyl)-3-phosphoshikimate. Phosphoenolpyruvate + Shikimate 3-phosphate <=> Orthophosphate + 5-O-(1-Carboxyvinyl)-3-phosphoshikimate (R03460, EC 2.5.1.19). Catalysed by 3-phosphoshikimate 1-carboxyvinyltransferase: aroA (CS378_06665).
7) 5-O-(1-Carboxyvinyl)-3-phosphoshikimate <=> Chorismate. 5-O-(1-Carboxyvinyl)-3-phosphoshikimate <=> Chorismate + Orthophosphate (R01714, EC 4.2.3.5). Catalysed by chorismate synthase: CS378_02755.

Threonine biosynthesis, aspartate => homoserine => threonine (module M00018, complete in this genome):
1) L-Aspartate <=> 4-Phospho-L-aspartate. ATP + L-Aspartate <=> ADP + 4-Phospho-L-aspartate (R00480, EC 2.7.2.4). Catalysed by aspartate kinase: CS378_18520.
2) 4-Phospho-L-aspartate <=> L-Aspartate 4-semialdehyde. L-Aspartate 4-semialdehyde + Orthophosphate + NADP+ <=> 4-Phospho-L-aspartate + NADPH + H+ (R02291, EC 1.2.1.11). Catalysed by aspartate-semialdehyde dehydrogenase: CS378_18525.
3) L-Aspartate 4-semialdehyde <=> L-Homoserine. L-Homoserine + NAD+ <=> L-Aspartate 4-semialdehyde + NADH + H+ (R01773, EC 1.1.1.3). Catalysed by homoserine dehydrogenase: CS378_25110. Alternatively: L-Homoserine + NADP+ <=> L-Aspartate 4-semialdehyde + NADPH + H+ (R01775, EC 1.1.1.3). Catalysed by homoserine dehydrogenase: CS378_25110.
4) L-Homoserine <=> O-Phospho-L-homoserine. ATP + L-Homoserine <=> ADP + O-Phospho-L-homoserine (R01771, EC 2.7.1.39). Catalysed by homoserine kinase: CS378_25120.
5) O-Phospho-L-homoserine <=> L-Threonine. O-Phospho-L-homoserine + H2O <=> L-Threonine + Orthophosphate (R01466, EC 4.2.3.1). Catalysed by threonine synthase: CS378_25115.

Lycopene biosynthesis, geranylgeranyl-PP => lycopene (module M00097, complete in this genome):
1) Geranylgeranyl diphosphate <=> Prephytoene diphosphate. 2 Geranylgeranyl diphosphate <=> Diphosphate + Prephytoene diphosphate (R02065, EC 2.5.1.32). Catalysed by 15-cis-phytoene synthase: CS378_05095.
2) Prephytoene diphosphate <=> 15-cis-Phytoene. Prephytoene diphosphate <=> Diphosphate + 15-cis-Phytoene (R04218, EC 2.5.1.32). Catalysed by 15-cis-phytoene synthase: CS378_05095.
3) 15-cis-Phytoene <=> 15,9'-dicis-Phytofluene. Reaction R09653. No gene is listed for this step.
4) 15,9'-dicis-Phytofluene <=> 9,15,9'-tricis-zeta-Carotene. Reaction R09654. No gene is listed for this step.
5) 9,15,9'-tricis-zeta-Carotene <=> 9,9'-dicis-zeta-Carotene. Reaction R09655. No gene is listed for this step.
6) 9,9'-dicis-zeta-Carotene <=> 7,9,9'-tricis-Neurosporene. Reaction R09656. No gene is listed for this step.
7) 7,9,9'-tricis-Neurosporene <=> 7,9,7',9'-tetracis-Lycopene. Reaction R09658. No gene is listed for this step.
8) 7,9,7',9'-tetracis-Lycopene <=> Lycopene. Reaction R07512. No gene is listed for this step.
9) From the product of step 2: 15-cis-Phytoene <=> all-trans-Phytofluene. 15-cis-Phytoene + Acceptor <=> all-trans-Phytofluene + Reduced acceptor (R09692, EC 1.3.99.28, 1.3.99.29, 1.3.99.31). Catalysed by phytoene desaturase: CS378_05085.
10) all-trans-Phytofluene <=> all-trans-zeta-Carotene. all-trans-Phytofluene + Acceptor <=> all-trans-zeta-Carotene + Reduced acceptor (R04787, EC 1.3.99.28, 1.3.99.29, 1.3.99.31). Catalysed by phytoene desaturase: CS378_05085.
11) all-trans-zeta-Carotene <=> all-trans-Neurosporene. all-trans-zeta-Carotene + Reduced acceptor + Oxygen <=> all-trans-Neurosporene + 2 H2O + Acceptor (R04798, EC 1.3.99.26, 1.3.99.28, 1.3.99.31). Catalysed by phytoene desaturase: CS378_05085.
12) all-trans-Neurosporene <=> Lycopene. all-trans-Neurosporene + Reduced acceptor + Oxygen <=> Lycopene + Acceptor + 2 H2O (R04800, EC 1.3.99.26, 1.3.99.31). Catalysed by phytoene desaturase: CS378_05085.

Leucine biosynthesis, 2-oxoisovalerate => 2-oxoisocaproate (module M00432, complete in this genome):
1) 3-Methyl-2-oxobutanoic acid + Acetyl-CoA <=> alpha-Isopropylmalate. alpha-Isopropylmalate + CoA <=> Acetyl-CoA + 3-Methyl-2-oxobutanoic acid + H2O (R01213, EC 2.3.3.13). Catalysed by 2-isopropylmalate synthase: leuA (CS378_18510).
2) alpha-Isopropylmalate <=> (2R,3S)-3-Isopropylmalate. alpha-Isopropylmalate <=> 2-Isopropylmaleate + H2O (R03968, EC 4.2.1.33). Catalysed by 3-isopropylmalate/(R)-2-methylmalate dehydratase large subunit: leuC (CS378_05885); 3-isopropylmalate/(R)-2-methylmalate dehydratase small subunit: leuD (CS378_05880). Then: (2R,3S)-3-Isopropylmalate <=> 2-Isopropylmaleate + H2O (R04001, EC 4.2.1.33). Catalysed by 3-isopropylmalate/(R)-2-methylmalate dehydratase large subunit: leuC; 3-isopropylmalate/(R)-2-methylmalate dehydratase small subunit: leuD.
3) (2R,3S)-3-Isopropylmalate => 4-Methyl-2-oxopentanoate. (2R,3S)-3-Isopropylmalate + NAD+ <=> (2S)-2-Isopropyl-3-oxosuccinate + NADH + H+ (R04426, EC 1.1.1.85). Catalysed by 3-isopropylmalate dehydrogenase: CS378_04310, CS378_05925. Then: 4-Methyl-2-oxopentanoate + CO2 <=> (2S)-2-Isopropyl-3-oxosuccinate (R01652). Non-enzymatic.

dTDP-L-Rha biosynthesis, Glc-1P => dTDP-L-Rha (module M00793, complete in this genome):
1) D-Glucose 1-phosphate <=> dTDP-glucose. dTTP + D-Glucose 1-phosphate <=> Diphosphate + dTDP-glucose (R02328, EC 2.7.7.24). Catalysed by glucose-1-phosphate thymidylyltransferase: rfbA (CS378_17780).
2) dTDP-glucose <=> dTDP-4-oxo-6-deoxy-D-glucose. dTDP-glucose <=> dTDP-4-oxo-6-deoxy-D-glucose + H2O (R06513, EC 4.2.1.46). Catalysed by dTDP-glucose 4,6-dehydratase: rfbB (CS378_17785).
3) dTDP-4-oxo-6-deoxy-D-glucose <=> dTDP-4-dehydro-beta-L-rhamnose (R06514, EC 5.1.3.13). Catalysed by dTDP-4-dehydrorhamnose 3,5-epimerase: rfbC (CS378_17775), rfbC (CS378_22525).
4) dTDP-4-dehydro-beta-L-rhamnose <=> dTDP-L-rhamnose. dTDP-L-rhamnose + NADP+ <=> dTDP-4-dehydro-beta-L-rhamnose + NADPH + H+ (R02777, EC 1.1.1.133). Catalysed by dTDP-4-dehydrorhamnose reductase: rfbD (CS378_06815).

C10-C20 isoprenoid biosynthesis, bacteria (module M00364, complete in this genome):
1) Dimethylallyl diphosphate + Isopentenyl diphosphate <=> Geranyl diphosphate. Dimethylallyl diphosphate + Isopentenyl diphosphate <=> Diphosphate + Geranyl diphosphate (R01658, EC 2.5.1.1). Catalysed by geranylgeranyl diphosphate synthase, type I: CS378_05080.
2) Geranyl diphosphate + Isopentenyl diphosphate <=> trans,trans-Farnesyl diphosphate. Geranyl diphosphate + Isopentenyl diphosphate <=> Diphosphate + trans,trans-Farnesyl diphosphate (R02003, EC 2.5.1.10). Catalysed by geranylgeranyl diphosphate synthase, type I: CS378_05080.
3) trans,trans-Farnesyl diphosphate + Isopentenyl diphosphate <=> Geranylgeranyl diphosphate. trans,trans-Farnesyl diphosphate + Isopentenyl diphosphate <=> Diphosphate + Geranylgeranyl diphosphate (R02061, EC 2.5.1.29). Catalysed by geranylgeranyl diphosphate synthase, type I: CS378_05080.

Cysteine biosynthesis, serine => cysteine (module M00021, complete in this genome):
1) L-Serine <=> O-Acetyl-L-serine. L-Serine + Acetyl-CoA <=> O-Acetyl-L-serine + CoA (R00586, EC 2.3.1.30). Catalysed by serine O-acetyltransferase: cysE (CS378_12360).
2) O-Acetyl-L-serine + Hydrogen sulfide <=> L-Cysteine. O-Acetyl-L-serine + Hydrogen sulfide <=> L-Cysteine + Acetate (R00897, EC 2.5.1.47). Catalysed by cysteine synthase: CS378_08635, cysK (CS378_12365).

Heme biosynthesis, plants and bacteria, glutamate => heme (module M00121, partly present):
1) L-Glutamate <=> L-Glutamyl-tRNA(Glu). tRNA(Glu) + L-Glutamate + ATP <=> L-Glutamyl-tRNA(Glu) + Diphosphate + AMP (R05578, EC 6.1.1.17). Catalysed by glutamyl-tRNA synthetase: CS378_18105.
2) L-Glutamyl-tRNA(Glu) <=> (S)-4-Amino-5-oxopentanoate. Reaction R04109 (CS378_08755), as in step 1 of module M00846.
3) (S)-4-Amino-5-oxopentanoate <=> 5-Aminolevulinate. Reaction R02272 (hemL, CS378_22455), as in step 2 of module M00846.
4) 5-Aminolevulinate <=> Porphobilinogen. Reaction R00036 (CS378_08740), as in step 3 of module M00846.
5) Porphobilinogen <=> Hydroxymethylbilane. Reaction R00084 (CS378_08750), as in step 4 of module M00846.
6) Hydroxymethylbilane <=> Uroporphyrinogen III. Reaction R03165 (CS378_06545, CS378_08745), as in step 5 of module M00846.
7) Uroporphyrinogen III <=> Coproporphyrinogen III. Uroporphyrinogen III <=> Coproporphyrinogen III + 4 CO2 (R03197, EC 4.1.1.37). Catalysed by uroporphyrinogen decarboxylase: CS378_02100.
8) Coproporphyrinogen III <=> Protoporphyrinogen IX. Reaction R03220 or R06895. No gene is listed for this step.
9) Protoporphyrinogen IX <=> Protoporphyrin. Protoporphyrinogen IX + 3 Oxygen <=> Protoporphyrin + 3 Hydrogen peroxide (R03222, EC 1.3.3.4). Catalysed by protoporphyrinogen/coproporphyrinogen III oxidase: CS378_02105. Alternatively: Protoporphyrinogen IX + 3 Quinone <=> Protoporphyrin + 3 Hydroquinone (R09489, EC 1.3.5.3). Catalysed by menaquinone-dependent protoporphyrinogen oxidase: CS378_21050, CS378_23925, CS378_23935.
10) Protoporphyrin <=> Heme. Protoporphyrin + Fe2+ <=> Heme + 2 H+ (R00310, EC 4.98.1.1). Catalysed by protoporphyrin/coproporphyrin ferrochelatase: CS378_03175.

Riboflavin biosynthesis, plants and bacteria, GTP => riboflavin/FMN/FAD (module M00125, partly present):
1) GTP <=> 2,5-Diamino-6-(5-phospho-D-ribosylamino)pyrimidin-4(3H)-one. GTP + 4 H2O <=> Formate + 2,5-Diamino-6-(5-phospho-D-ribosylamino)pyrimidin-4(3H)-one + 2 Orthophosphate (R00425, EC 3.5.4.25). Catalysed by 3,4-dihydroxy 2-butanone 4-phosphate synthase / GTP cyclohydrolase II: CS378_02930, CS378_24530.
2) 2,5-Diamino-6-(5-phospho-D-ribosylamino)pyrimidin-4(3H)-one <=> 5-Amino-6-(5'-phosphoribosylamino)uracil. 2,5-Diamino-6-(5-phospho-D-ribosylamino)pyrimidin-4(3H)-one + H2O <=> 5-Amino-6-(5'-phosphoribosylamino)uracil + Ammonia (R03459, EC 3.5.4.26). Catalysed by diaminohydroxyphosphoribosylaminopyrimidine deaminase / 5-amino-6-(5-phosphoribosylamino)uracil reductase: ribD (CS378_02920).
3) 5-Amino-6-(5'-phosphoribosylamino)uracil <=> 5-Amino-6-(5'-phospho-D-ribitylamino)uracil. 5-Amino-6-(5'-phospho-D-ribitylamino)uracil + NADP+ <=> 5-Amino-6-(5'-phosphoribosylamino)uracil + NADPH + H+ (R03458, EC 1.1.1.193). Catalysed by diaminohydroxyphosphoribosylaminopyrimidine deaminase / 5-amino-6-(5-phosphoribosylamino)uracil reductase: ribD.
4) 5-Amino-6-(5'-phospho-D-ribitylamino)uracil <=> 5-Amino-6-(1-D-ribitylamino)uracil. Reaction R07280. No gene is listed for this step.
5) New starting compound: D-Ribulose 5-phosphate <=> L-3,4-Dihydroxybutan-2-one 4-phosphate. D-Ribulose 5-phosphate <=> L-3,4-Dihydroxybutan-2-one 4-phosphate + Formate (R07281, EC 4.1.99.12). Catalysed by 3,4-dihydroxy 2-butanone 4-phosphate synthase / GTP cyclohydrolase II: CS378_02930, CS378_24530.
6) 5-Amino-6-(1-D-ribitylamino)uracil + L-3,4-Dihydroxybutan-2-one 4-phosphate <=> 6,7-Dimethyl-8-(D-ribityl)lumazine. 5-Amino-6-(1-D-ribitylamino)uracil + L-3,4-Dihydroxybutan-2-one 4-phosphate <=> 6,7-Dimethyl-8-(D-ribityl)lumazine + 2 H2O + Orthophosphate (R04457, EC 2.5.1.78). Catalysed by 6,7-dimethyl-8-ribityllumazine synthase: CS378_02935.
7) 6,7-Dimethyl-8-(D-ribityl)lumazine <=> Riboflavin. 2 6,7-Dimethyl-8-(D-ribityl)lumazine <=> Riboflavin + 5-Amino-6-(1-D-ribitylamino)uracil (R00066, EC 2.5.1.9). Catalysed by riboflavin synthase: CS378_02925.
8) Riboflavin <=> FMN. ATP + Riboflavin <=> ADP + FMN (R00549, EC 2.7.1.26). Catalysed by riboflavin kinase / FMN adenylyltransferase: CS378_01480.
9) FMN <=> FAD. ATP + FMN <=> Diphosphate + FAD (R00161, EC 2.7.7.2). Catalysed by riboflavin kinase / FMN adenylyltransferase: CS378_01480.

Menaquinone biosynthesis, chorismate (+ polyprenyl-PP) => menaquinol (module M00116, partly present):
1) Chorismate <=> Isochorismate (R01717, EC 5.4.4.2). Catalysed by isochorismate synthase: CS378_12290, CS378_20275.
2) Isochorismate <=> 2-Succinyl-5-enolpyruvyl-6-hydroxy-3-cyclohexene-1-carboxylate. Isochorismate + 2-Oxoglutarate <=> 2-Succinyl-5-enolpyruvyl-6-hydroxy-3-cyclohexene-1-carboxylate + CO2 (R08165, EC 2.2.1.9). Catalysed by 2-succinyl-5-enolpyruvyl-6-hydroxy-3-cyclohexene-1-carboxylate synthase: CS378_08515.
3) 2-Succinyl-5-enolpyruvyl-6-hydroxy-3-cyclohexene-1-carboxylate <=> (1R,6R)-6-Hydroxy-2-succinylcyclohexa-2,4-diene-1-carboxylate. Reaction R08166. No gene is listed for this step.
4) (1R,6R)-6-Hydroxy-2-succinylcyclohexa-2,4-diene-1-carboxylate <=> 2-Succinylbenzoate. 2-Succinylbenzoate + H2O <=> (1R,6R)-6-Hydroxy-2-succinylcyclohexa-2,4-diene-1-carboxylate (R04031, EC 4.2.1.113). Catalysed by o-succinylbenzoate synthase: CS378_08535.
5) 2-Succinylbenzoate <=> 2-Succinylbenzoyl-CoA. ATP + 2-Succinylbenzoate + CoA <=> AMP + Diphosphate + 2-Succinylbenzoyl-CoA (R04030, EC 6.2.1.26). Catalysed by o-succinylbenzoate---CoA ligase: CS378_08605.
6) 2-Succinylbenzoyl-CoA <=> 1,4-Dihydroxy-2-naphthoyl-CoA. 2-Succinylbenzoyl-CoA <=> 1,4-Dihydroxy-2-naphthoyl-CoA + H2O (R07263, EC 4.1.3.36). Catalysed by naphthoate synthase: CS378_08545, CS378_10755.
7) 1,4-Dihydroxy-2-naphthoyl-CoA <=> 1,4-Dihydroxy-2-naphthoate. 1,4-Dihydroxy-2-naphthoyl-CoA + H2O <=> 1,4-Dihydroxy-2-naphthoate + CoA (R07262, EC 3.1.2.28). Catalysed by 1,4-dihydroxy-2-naphthoyl-CoA hydrolase: CS378_03695, CS378_06505.
8) 1,4-Dihydroxy-2-naphthoate + all-trans-Polyprenyl diphosphate <=> Demethylmenaquinol. all-trans-Polyprenyl diphosphate + 1,4-Dihydroxy-2-naphthoate <=> Demethylmenaquinol + Diphosphate + CO2 (R10757, EC 2.5.1.74). Catalysed by 1,4-dihydroxy-2-naphthoate polyprenyltransferase: CS378_08610.
9) Demethylmenaquinol <=> Menaquinol. Demethylmenaquinol + S-Adenosyl-L-methionine <=> Menaquinol + S-Adenosyl-L-homocysteine (R09736, EC 2.1.1.163). Catalysed by demethylmenaquinone methyltransferase / 2-methoxy-6-polyprenyl-1,4-benzoquinol methylase: CS378_08500.

Lysine biosynthesis, DAP aminotransferase pathway, aspartate => lysine (module M00527, partly present):
1) L-Aspartate <=> 4-Phospho-L-aspartate. Reaction R00480 (CS378_18520), as in step 1 of module M00018.
2) 4-Phospho-L-aspartate <=> L-Aspartate 4-semialdehyde. Reaction R02291 (CS378_18525), as in step 2 of module M00018.
3) L-Aspartate 4-semialdehyde <=> (2S,4S)-4-Hydroxy-2,3,4,5-tetrahydrodipicolinate. L-Aspartate 4-semialdehyde + Pyruvate <=> (2S,4S)-4-Hydroxy-2,3,4,5-tetrahydrodipicolinate + H2O (R10147, EC 4.3.3.7). Catalysed by 4-hydroxy-tetrahydrodipicolinate synthase: dapA (CS378_01570), CS378_20290.
4) (2S,4S)-4-Hydroxy-2,3,4,5-tetrahydrodipicolinate <=> 2,3,4,5-Tetrahydrodipicolinate. 2,3,4,5-Tetrahydrodipicolinate + NAD+ + H2O <=> (2S,4S)-4-Hydroxy-2,3,4,5-tetrahydrodipicolinate + NADH + H+ (R04198, EC 1.17.1.8). Catalysed by 4-hydroxy-tetrahydrodipicolinate reductase: CS378_01540. Alternatively: 2,3,4,5-Tetrahydrodipicolinate + NADP+ + H2O <=> (2S,4S)-4-Hydroxy-2,3,4,5-tetrahydrodipicolinate + NADPH + H+ (R04199, EC 1.17.1.8). Catalysed by 4-hydroxy-tetrahydrodipicolinate reductase: CS378_01540.
5) 2,3,4,5-Tetrahydrodipicolinate <=> LL-2,6-Diaminoheptanedioate. Reaction R07613. No gene is listed for this step.
6) LL-2,6-Diaminoheptanedioate <=> meso-2,6-Diaminoheptanedioate (R02735, EC 5.1.1.7). Catalysed by diaminopimelate epimerase: CS378_01755.
7) meso-2,6-Diaminoheptanedioate <=> L-Lysine. meso-2,6-Diaminoheptanedioate <=> L-Lysine + CO2 (R00451, EC 4.1.1.20). Catalysed by diaminopimelate decarboxylase: lysA (CS378_25105).

Tryptophan biosynthesis, chorismate => tryptophan (module M00023, partly present):
1) Chorismate <=> Anthranilate. Chorismate + Ammonia <=> Anthranilate + Pyruvate + H2O (R00985, EC 4.1.3.27). Catalysed by anthranilate synthase component I: CS378_04535. Alternatively: Chorismate + L-Glutamine <=> Anthranilate + Pyruvate + L-Glutamate (R00986, EC 4.1.3.27). Catalysed by anthranilate synthase component I: CS378_04535.
2) Anthranilate <=> N-(5-Phospho-D-ribosyl)anthranilate. N-(5-Phospho-D-ribosyl)anthranilate + Diphosphate <=> Anthranilate + 5-Phospho-alpha-D-ribose 1-diphosphate (R01073, EC 2.4.2.18). Catalysed by anthranilate phosphoribosyltransferase: trpD (CS378_05180).
3) N-(5-Phospho-D-ribosyl)anthranilate <=> 1-(2-Carboxyphenylamino)-1-deoxy-D-ribulose 5-phosphate (R03509, EC 5.3.1.24). Catalysed by phosphoribosyl isomerase A: CS378_04585.
4) 1-(2-Carboxyphenylamino)-1-deoxy-D-ribulose 5-phosphate <=> Indoleglycerol phosphate. 1-(2-Carboxyphenylamino)-1-deoxy-D-ribulose 5-phosphate <=> Indoleglycerol phosphate + CO2 + H2O (R03508, EC 4.1.1.48). Catalysed by indole-3-glycerol phosphate synthase: CS378_04525.
5) Indoleglycerol phosphate <=> L-Tryptophan. L-Serine + Indoleglycerol phosphate <=> L-Tryptophan + D-Glyceraldehyde 3-phosphate + H2O (R02722, EC 4.2.1.20). Catalysed by tryptophan synthase alpha chain: CS378_04515; tryptophan synthase beta chain: trpB (CS378_04520); tryptophan synthase beta chain: CS378_23745.

Glyoxylate cycle (module M00012, partly present):
1) Acetyl-CoA + Oxaloacetate <=> Citrate. Citrate + CoA <=> Acetyl-CoA + H2O + Oxaloacetate (R00351, EC 2.3.3.1). Catalysed by citrate synthase: CS378_11740, CS378_21370, CS378_21400.
2) Citrate <=> cis-Aconitate. Citrate <=> cis-Aconitate + H2O (R01325, EC 4.2.1.3). Catalysed by aconitate hydratase A / 2-methylisocitrate dehydratase: acnA (CS378_03135).
3) cis-Aconitate <=> Isocitrate. Isocitrate <=> cis-Aconitate + H2O (R01900, EC 4.2.1.3). Catalysed by aconitate hydratase A / 2-methylisocitrate dehydratase: acnA.
4) Isocitrate <=> Glyoxylate. Isocitrate <=> Succinate + Glyoxylate (R00479, EC 4.1.3.1). Catalysed by isocitrate/methylisocitrate lyase: CS378_09250.
5) Acetyl-CoA + Glyoxylate <=> (S)-Malate. (S)-Malate + CoA <=> Acetyl-CoA + H2O + Glyoxylate (R00472, EC 2.3.3.9). Catalysed by malate synthase: CS378_03775.
6) (S)-Malate <=> Oxaloacetate. Reaction R00342. No gene is listed for this step.

Trehalose biosynthesis, D-glucose-1P => trehalose (module M00565, partly present):
1) D-Glucose 1-phosphate <=> ADP-glucose. ATP + D-Glucose 1-phosphate <=> Diphosphate + ADP-glucose (R00948, EC 2.7.7.27). Catalysed by glucose-1-phosphate adenylyltransferase: glgC (CS378_23460).
2) ADP-glucose <=> Amylose. Reaction R02421. No gene is listed for this step.
3) Amylose <=> Starch (R02110, EC 2.4.1.18). Catalysed by 1,4-alpha-glucan branching enzyme: CS378_00050; 1,4-alpha-glucan branching enzyme: CS378_06080.
4) Starch <=> Maltodextrin. Starch + n H2O <=> (n+1) Maltodextrin (R11261, EC 3.2.1.68). Catalysed by isoamylase: glgX (CS378_04760), glgX (CS378_06140).
5) Maltodextrin <=> 1-alpha-D-[(1->4)-alpha-D-Glucosyl](n-1)-alpha-D-glucopyranoside (R01824, EC 5.4.99.15). Catalysed by (1->4)-alpha-D-glucan 1-alpha-D-glucosylmutase: treY (CS378_04765).
6) 1-alpha-D-[(1->4)-alpha-D-Glucosyl](n-1)-alpha-D-glucopyranoside <=> alpha,alpha-Trehalose. 1-alpha-D-[(1->4)-alpha-D-Glucosyl](n-1)-alpha-D-glucopyranoside + H2O <=> alpha,alpha-Trehalose + Maltodextrin (R11256, EC 3.2.1.141). Catalysed by maltooligosyltrehalose trehalohydrolase: treZ (CS378_04850).

Ornithine-ammonia cycle (module M00978, partly present):
1) Ammonia <=> L-Glutamine. ATP + L-Glutamate + Ammonia <=> ADP + Orthophosphate + L-Glutamine (R00253, EC 6.3.1.2). Catalysed by glutamine synthetase: glnT (CS378_00770), glnA (CS378_05310), CS378_05365.
2) L-Glutamine <=> Carbamoyl phosphate. 2 ATP + L-Glutamine + HCO3- + H2O <=> 2 ADP + Orthophosphate + L-Glutamate + Carbamoyl phosphate (R00575, EC 6.3.5.5). Catalysed by carbamoyl-phosphate synthase large subunit: carB (CS378_02840); carbamoyl-phosphate synthase small subunit: CS378_02835.
3) Carbamoyl phosphate <=> L-Citrulline. Carbamoyl phosphate + L-Ornithine <=> Orthophosphate + L-Citrulline (R01398, EC 2.1.3.3). Catalysed by ornithine carbamoyltransferase: argF (CS378_04010).
4) L-Citrulline <=> N-(L-Arginino)succinate. ATP + L-Citrulline + L-Aspartate <=> AMP + Diphosphate + N-(L-Arginino)succinate (R01954, EC 6.3.4.5). Catalysed by argininosuccinate synthase: CS378_04000.
5) N-(L-Arginino)succinate <=> L-Arginine. N-(L-Arginino)succinate <=> Fumarate + L-Arginine (R01086, EC 4.3.2.1). Catalysed by argininosuccinate lyase: argH (CS378_03995).
6) L-Arginine <=> CO2 + Ammonia. Reaction R13308. No gene is listed for this step.

Pantothenate biosynthesis, valine/L-aspartate => pantothenate (module M00119, partly present):
1) L-Valine <=> 3-Methyl-2-oxobutanoic acid. Reaction R01214 (CS378_05265), as in step 5 of module M00019.
2) 3-Methyl-2-oxobutanoic acid <=> 2-Dehydropantoate. 5,10-Methylenetetrahydrofolate + 3-Methyl-2-oxobutanoic acid + H2O <=> Tetrahydrofolate + 2-Dehydropantoate (R01226, EC 2.1.2.11). Catalysed by 3-methyl-2-oxobutanoate hydroxymethyltransferase: panB (CS378_05375).
3) 2-Dehydropantoate <=> (R)-Pantoate. Reaction R02472. No gene is listed for this step.
4) New starting compound: L-Aspartate <=> beta-Alanine. L-Aspartate <=> beta-Alanine + CO2 (R00489, EC 4.1.1.11, 4.1.1.15). Catalysed by aspartate 1-decarboxylase: CS378_19080; glutamate decarboxylase: CS378_15900.
5) (R)-Pantoate + beta-Alanine <=> Pantothenate. ATP + (R)-Pantoate + beta-Alanine <=> AMP + Diphosphate + Pantothenate (R02473, EC 6.3.2.1). Catalysed by pantoate--beta-alanine ligase: CS378_19075.
